One subsystem of SRR9222308.asm1 (Gibbons-Lab/2021_microbiome_course_data), a genome-scale metabolic model of an organism or community that the file does not name: 6 reactions and 6 genes.
The model file names no subsystems; reactions are grouped by the subsystem or pathway that their identifiers have in BiGG, VMH, KEGG or MetaCyc, so a group may be only a fragment of its pathway.

1. CHOLD3
   Choline + NADP+ => Betaine aldehyde + H+ + NADPH  (cytosol)
   Genes: k79_106_55 or k79_74_32

2. Betaine-aldehyde dehydrogenase, EC 1.2.1.8
   Betaine aldehyde + H2O + NAD+ => Glycine betaine + 2 H+ + NADH  (cytosol)
   Genes: k79_67_63

3. SERDA
   L-Serine => 2-aminoprop-2-enoate + H2O + H+  (cytosol)
   Genes: k79_117_41

4. APDH
   2-aminoprop-2-enoate + H2O + H+ => Ammonium + Pyruvate  (cytosol)

5. Serine racemase, EC 5.1.1.10, 5.1.1.18
   L-Serine <=> D-Serine  (cytosol)
   Genes: k79_26_17

6. L-serine ammonia-lyase, EC 4.3.1.15, 4.3.1.17, 4.3.1.19
   L-Serine => H+ + Ammonia + Pyruvate  (cytosol)
   Genes: k79_101_15

Genes: k79_67_63, k79_106_55, k79_74_32, k79_117_41, k79_26_17, k79_101_15

Subsystem: Glycine, serine and threonine metabolism